Exchange and demand reactions in Tessaracoccus massiliensis SIT6
Subsystem of EMBL GEMs Tessaracoccus massiliensis SIT6, a genome-scale metabolic model of Tessaracoccus massiliensis SIT6. It holds 114 reactions.

Boundary reactions, extracellular space, both ways: D-Glucose; H2O; H+; 2-Phosphoglycolate; 3 Hydroxyphenylacetic acid; 3-Oxoadipate; L-alanine-D-glutamate-meso-2,6-diaminoheptanedioate; Chloride; 5-Methylthio-D-ribose; Dextrin; L-Arabinose; Acetaldehyde; Choline; N-Acetyl-D-mannosamine; Phosphate; Riboflavin; Acetyl-cystine-bimane; Ammonium; L-Malate; D-Alanyl-D-alanine; L-Asparagine; L-Glutamine; L-Arginine; Allantoin; Cys-Gly; Maltose; D Arabinose; Fe3+; L-Lysine; Ornithine; L-Aspartate; Potassium; L-Proline; Beta-Alanine; Cellobiose; Bimane; Calcium; Choline sulfate; Magnesium; Mn2+; Co2+; Zinc; Formate; CO2; Cu2+; O2; L-Glutamate; Cytidine; Decanoate (n-C10:0); Dihydroxyacetone; D-Lactate; Dimethyl sulfide; Dimethyl sulfoxide; Deoxyribose; Outer Membrane Cytochrome c type oxidized (low potential); Outer Membrane Cytochrome c type reduced 1(low potential); Ethanolamine; Fe2+; L-Fucose; Sn-Glycero-3-phosphoethanolamine; Glycerophosphoglycerol; D-Galactose; Galactitol; D-Gluconate; D-Glucuronate; Glycerol 3-phosphate; D-Glyceraldehyde; Glycine betaine; Glycolate; Glycerol; Guanine; Hydrogen sulfide; Protoheme; 4-Hydroxyphenylacetate; Hypoxanthine; Lactose; L-Lactate; Maltoheptaose; Maltotetraose; Melibiose; L-Methionine; Molybdate; Undecaprenyl-diphospho-N-acetylmuramoyl-(N-acetylglucosamine)-L-ala-D-glu-meso-2,6-diaminopimeloyl-D-ala-D-ala; Methanesulfonate; Nitrous oxide; Nitrite; UMP; Nitrate; Nitric oxide; Undecaprenyl diphosphate galactose-rhamnose-mannose-abequose-acetyl; Octanoate (n-C8:0); Phthiocerol dimycocerosate A (Mtb); Propionate (n-C3:0); L-Prolinylglycine; Pyridoxine; Sulfate; Urate; Raffinose; Ribitol; Spermidine; Urea; D-Ribose; Salmochelin-S4-Fe-III; Salmochelin-S4; D-Sorbitol; D-tartrate; Thiamin; Thymidine; Thymine; Uracil; Xanthine; L-Xylulose.
Boundary reactions, cytosol, leaves the system: Bis-molybdopterin guanine dinucleotide; Siroheme.